Nicotinate and nicotinamide metabolism in Toxoplasma gondii ME49
Subsystem of Model Exported from COBRA Toolbox (BioSystemsUM/merlinv4_paper), a genome-scale metabolic model of Toxoplasma gondii ME49. It holds 24 reactions and 32 genes.

1. NAD+ phosphohydrolase
   H2O + NAD+ ⇌ AMP + Nicotinamide D-ribonucleotide  (unknownCompartment1)
   Genes: TGME49_290900 or TGME49_208710
   Note: Included by getKEGGModelForOrganism (using HMMs)

2. ATP:nicotinamide-nucleotide adenylyltransferase
   ATP + Nicotinamide D-ribonucleotide ⇌ NAD+ + Diphosphate  (unknownCompartment1)
   Genes: TGME49_305840
   Note: Included by getKEGGModelForOrganism (using HMMs)

3. nicotinamide-D-ribonucleotide amidohydrolase
   H2O + Nicotinamide D-ribonucleotide → Ammonia + Nicotinate D-ribonucleotide  (unknownCompartment1)
   Genes: TGME49_263410
   Note: Included by getKEGGModelForOrganism (using HMMs)

4. 5-phospho-alpha-D-ribose 1-diphosphate:nicotinate ligase (ADP, diphosphate-forming)
   ADP + Orthophosphate + Diphosphate + Nicotinate D-ribonucleotide ⇌ H2O + ATP + H+ + 5-Phospho-alpha-D-ribose 1-diphosphate + Nicotinate  (unknownCompartment1)
   Genes: TGME49_208530
   Note: Included by getKEGGModelForOrganism (using HMMs)

5. Nicotinamide amidohydrolase
   H2O + Nicotinamide ⇌ Ammonia + Nicotinate  (unknownCompartment1)
   Genes: TGME49_281990
   Note: Included by getKEGGModelForOrganism (using HMMs)

6. Nicotinate D-ribonucleoside:orthophosphate ribosyltransferase
   Orthophosphate + Nicotinate D-ribonucleoside ⇌ H+ + Nicotinate + alpha-D-Ribose 1-phosphate  (unknownCompartment1)
   Genes: TGME49_310640 or TGME49_235000 or PNP
   Note: Included by getKEGGModelForOrganism (using HMMs)

7. N-Ribosylnicotinamide:orthophosphate ribosyltransferase
   Orthophosphate + Nicotinamide-beta-riboside ⇌ Nicotinamide + alpha-D-Ribose 1-phosphate  (unknownCompartment1)
   Genes: TGME49_310640 or TGME49_235000 or PNP
   Note: Included by getKEGGModelForOrganism (using HMMs)

8. S-Adenosyl-L-methionine:nicotinamide N-methyltransferase
   S-Adenosyl-L-methionine + H+ + Nicotinamide ⇌ S-Adenosyl-L-homocysteine + 1-Methylnicotinamide  (unknownCompartment1)
   Genes: TGME49_202360 or TGME49_255670 or PRMT4
   Note: Included by getKEGGModelForOrganism (using HMMs)

9. R10633
   H2O + NAD+ + Histone N6-acetyl-L-lysine ⇌ H+ + Nicotinamide + Histone-L-lysine + O-Acetyl-ADP-ribose  (unknownCompartment1)
   Genes: SIR2 or TGME49_267360
   Note: Included by getKEGGModelForOrganism (using HMMs)

10. R10634
   H2O + NAD+ + Protein N6-acetyl-L-lysine ⇌ H+ + Nicotinamide + Protein lysine + O-Acetyl-ADP-ribose  (unknownCompartment1)
   Genes: SIR2 or TGME49_267360
   Note: Included by getKEGGModelForOrganism (using HMMs)

11. Deamino-NAD+ nucleotidohydrolase
   H2O + Deamino-NAD+ ⇌ AMP + Nicotinate D-ribonucleotide  (unknownCompartment1)
   Genes: TGME49_290900 or TGME49_208710
   Note: Included by getKEGGModelForOrganism (using HMMs)

12. ATP:nicotinamide-nucleotide adenylyltransferase
   ATP + Nicotinate D-ribonucleotide ⇌ Diphosphate + Deamino-NAD+  (unknownCompartment1)
   Genes: TGME49_305840
   Note: Included by getKEGGModelForOrganism (using HMMs)

13. Deamido-NAD+:L-glutamine amido-ligase (AMP-forming)
   H2O + ATP + L-Glutamine + Deamino-NAD+ ⇌ NAD+ + Diphosphate + AMP + L-Glutamate  (unknownCompartment1)
   Genes: TGME49_269800
   Note: Included by getKEGGModelForOrganism (using HMMs)

14. nicotinate D-ribonucleotide phosphohydrolase
   H2O + Nicotinate D-ribonucleotide → Orthophosphate + Nicotinate D-ribonucleoside  (unknownCompartment1)
   Genes: TGME49_239620 or TGME49_216810 or TGME49_222710
   Note: Included by getKEGGModelForOrganism (using HMMs)

15. ATP:beta-D-ribosylnicotinate 5-phosphotransferase
   ADP + Nicotinate D-ribonucleotide ⇌ ATP + Nicotinate D-ribonucleoside  (unknownCompartment1)
   Genes: TGME49_285720 or TGME49_316700
   Note: Included by getKEGGModelForOrganism (using HMMs)

16. nicotinamide ribonucleotide phosphohydrolase
   H2O + Nicotinamide D-ribonucleotide → Orthophosphate + Nicotinamide-beta-riboside  (unknownCompartment1)
   Genes: TGME49_239620 or TGME49_216810 or TGME49_222710
   Note: Included by getKEGGModelForOrganism (using HMMs)

17. ATP:N-ribosylnicotinamide 5'-phosphotransferase
   ATP + Nicotinamide-beta-riboside ⇌ ADP + Nicotinamide D-ribonucleotide  (unknownCompartment1)
   Genes: TGME49_285720 or TGME49_316700
   Note: Included by getKEGGModelForOrganism (using HMMs)

18. ATP:NAD+ 2'-phosphotransferase
   ATP + NAD+ ⇌ NADP+ + ADP  (unknownCompartment1)
   Genes: TGME49_244700
   Note: Included by getKEGGModelForOrganism (using HMMs)

19. NADPH:NAD+ oxidoreductase
   NAD+ + NADPH ⇌ NADH + NADP+  (unknownCompartment1)
   Genes: TGME49_315260 or TGME49_203500 or TGME49_301210 or TGME49_318650
   Note: Included by getKEGGModelForOrganism (using HMMs)

20. L-aspartate:oxygen oxidoreductase
   Oxygen + L-Aspartate ⇌ Hydrogen peroxide + Iminoaspartate  (unknownCompartment1)
   Genes: TGME49_215590
   Note: Included by getKEGGModelForOrganism (using HMMs)

21. glycerone phosphate:iminosuccinate alkyltransferase (cyclizing)
   2 H2O + Orthophosphate + Quinolinate ⇌ Glycerone phosphate + Iminoaspartate  (unknownCompartment1)
   Genes: TGME49_277010
   Note: Included by getKEGGModelForOrganism (using HMMs)

22. succinate-semialdehyde:NAD+ oxidoreductase
   H2O + NAD+ + Succinate semialdehyde ⇌ NADH + Succinate + H+  (unknownCompartment1)
   Genes: TGME49_222160 or TGME49_257480 or TGME49_311370
   Note: Included by getKEGGModelForOrganism (using HMMs)

23. succinate-semialdehyde:NADP+ oxidoreductase
   H2O + NADP+ + Succinate semialdehyde ⇌ NADPH + Succinate + H+  (unknownCompartment1)
   Genes: TGME49_222160 or TGME49_257480 or TGME49_311370
   Note: Included by getKEGGModelForOrganism (using HMMs)

24. N-formylmaleamic acid amidohydrolase
   H2O + N-Formylmaleamic acid ⇌ Formate + Maleamate  (unknownCompartment1)
   Genes: TGME49_230905 or TGME49_262140
   Note: Included by getKEGGModelForOrganism (using HMMs)

Genes: TGME49_290900, TGME49_208710, TGME49_244700, TGME49_315260, TGME49_203500, TGME49_301210, TGME49_318650, TGME49_305840, TGME49_269800, TGME49_215590, TGME49_222160, TGME49_257480, TGME49_311370, TGME49_281990, TGME49_202360, TGME49_255670, PRMT4, TGME49_208530, TGME49_310640, TGME49_235000, PNP, TGME49_263410, TGME49_239620, TGME49_216810, TGME49_222710, TGME49_285720, TGME49_316700, TGME49_277010, TGME49_230905, TGME49_262140, SIR2, TGME49_267360